Serinicoccus-marinus (paromita98/RECONSTRUCTION-OF-GENOME-SCALE-METABOLIC-MODEL): pyruvate fermentation to (R)-acetoin II
Organism: Serinicoccus marinus
7 reactions and 2 genes.

1. pyruvate:pyruvate acetaldehydetransferase (decarboxylating) (rxn00003_c0), EC 2.2.1.6, 4.1.3.18
   H+ + 2 Pyruvate → CO2 + ALCTT  (cytosol)

2. 2-Acetolactate pyruvate-lyase (carboxylating) (rxn02185_c0), EC 2.2.1.6, 4.1.3.18
   ALCTT + TPP ⇌ Pyruvate + 2-Hydroxyethyl-ThPP  (cytosol)

3. pyruvate:thiamin diphosphate acetaldehydetransferase (decarboxylating) (rxn00011_c0), EC 1.2.4.1
   H+ + Pyruvate + TPP → CO2 + 2-Hydroxyethyl-ThPP  (cytosol)
   Genes: NZ_CP043808_1_2931269_2930277 or NZ_CP043808_1_3045958_3046923

4. (S)-2-Aceto-2-hydroxybutanoate pyruvate-lyase (carboxylating) (rxn03194_c0), EC 2.2.1.6, 4.1.3.18
   2-Hydroxyethyl-ThPP + 2-Oxobutyrate ⇌ TPP + 2-Aceto-2-hydroxybutanoate  (cytosol)

5. (S)-2-Acetolactate pyruvate-lyase (carboxylating) (rxn15491_c0), EC 2.2.1.6, 4.1.3.18
   TPP + (2S)-2-hydroxy-2-methyl-3-oxobutanoate ⇌ Pyruvate + 2-Hydroxyethyl-ThPP  (cytosol)

6. pyruvate:2-oxobutanoate acetaldehydetransferase (decarboxylating) (rxn08043_c0), EC 2.2.1.6, 4.1.3.18
   H+ + Pyruvate + 2-Oxobutyrate → CO2 + 2-Aceto-2-hydroxybutanoate  (cytosol)

7. pyruvate:pyruvate acetaldehydetransferase (decarboxylating) (rxn15021_c0), EC 2.2.1.6, 4.1.3.18
   H+ + 2 Pyruvate → CO2 + (2S)-2-hydroxy-2-methyl-3-oxobutanoate  (cytosol)